# Nucleotide metabolism - Mannheimia haemolytica USMARC_2286
KEGG pathway mhal01232
Organism: Mannheimia haemolytica USMARC_2286 (Prokaryotes > Bacteria > other Gammaproteobacteria > Mannheimia)
The steps and any description are KEGG's general ones. This genome's genes are matched to them by orthology.
Class: Pathway map

[Deoxyribonucleotide biosynthesis, ADP/GDP/CDP/UDP => dATP/dGTP/dCTP/dUTP (module M00053, complete in this genome)]
Step 1: ADP => dADP. dADP + Thioredoxin disulfide + H2O <=> Thioredoxin + ADP (R02017, EC 1.17.4.1). Catalysed by ribonucleoside-diphosphate reductase alpha chain: N220_02545, N220_06605; ribonucleoside-diphosphate reductase beta chain: N220_02550, N220_06610.
Step 2: dADP <=> dATP. ATP + dADP <=> ADP + dATP (R01137, EC 2.7.4.6). Catalysed by nucleoside-diphosphate kinase: ndk (N220_04120).
Step 3: New starting compound: GDP => dGDP. dGDP + Thioredoxin disulfide + H2O <=> GDP + Thioredoxin (R02019, EC 1.17.4.1). Catalysed by ribonucleoside-diphosphate reductase alpha chain: N220_02545, N220_06605; ribonucleoside-diphosphate reductase beta chain: N220_02550, N220_06610.
Step 4: dGDP <=> dGTP. ATP + dGDP <=> ADP + dGTP (R01857, EC 2.7.4.6). Catalysed by nucleoside-diphosphate kinase: ndk.
Step 5: New starting compound: CDP => dCDP. dCDP + Thioredoxin disulfide + H2O <=> Thioredoxin + CDP (R02024, EC 1.17.4.1). Catalysed by ribonucleoside-diphosphate reductase alpha chain: N220_02545, N220_06605; ribonucleoside-diphosphate reductase beta chain: N220_02550, N220_06610.
Step 6: dCDP <=> dCTP. ATP + dCDP <=> ADP + dCTP (R02326, EC 2.7.4.6). Catalysed by nucleoside-diphosphate kinase: ndk.
Step 7: New starting compound: UDP <=> dUDP. dUDP + Thioredoxin disulfide + H2O <=> Thioredoxin + UDP (R02018, EC 1.17.4.1). Catalysed by ribonucleoside-diphosphate reductase alpha chain: N220_02545, N220_06605; ribonucleoside-diphosphate reductase beta chain: N220_02550, N220_06610.
Step 8: dUDP <=> dUTP. ATP + dUDP <=> ADP + dUTP (R02331, EC 2.7.4.6). Catalysed by nucleoside-diphosphate kinase: ndk.

[Pyrimidine deoxyribonucleotide biosynthesis, UDP => dTTP (module M00938, complete in this genome)]
Step 1: UDP <=> dUDP. Reaction R02018 (N220_02545, N220_06605, N220_02550, N220_06610), as in step 7 of module M00053.
Step 2: dUDP <=> dUTP. Reaction R02331 (ndk), as in step 8 of module M00053.
Step 3: dUTP => dUMP. dUTP + H2O <=> dUMP + Diphosphate (R02100, EC 3.6.1.23). Catalysed by dUTP diphosphatase: N220_01590.
Step 4: dUMP => dTMP. dUMP + 5,10-Methylenetetrahydrofolate <=> Dihydrofolate + dTMP (R02101, EC 2.1.1.45). Catalysed by thymidylate synthase: N220_11770.
Step 5: dTMP => dTDP. ATP + dTMP <=> ADP + dTDP (R02094, EC 2.7.4.9). Catalysed by dTMP kinase: N220_12715.
Step 6: dTDP <=> dTTP. ATP + dTDP <=> ADP + dTTP (R02093, EC 2.7.4.6). Catalysed by nucleoside-diphosphate kinase: ndk.

[Guanine ribonucleotide biosynthesis, IMP => GDP,GTP (module M00050, complete in this genome)]
Step 1: IMP => Xanthosine 5'-phosphate. IMP + NAD+ + H2O <=> Xanthosine 5'-phosphate + NADH + H+ (R01130, EC 1.1.1.205). Catalysed by IMP dehydrogenase: N220_06240.
Step 2: Xanthosine 5'-phosphate => GMP. ATP + Xanthosine 5'-phosphate + Ammonia <=> AMP + Diphosphate + GMP (R01230, EC 6.3.5.2). Catalysed by GMP synthase (glutamine-hydrolysing): guaA (N220_06255). Alternatively: ATP + Xanthosine 5'-phosphate + L-Glutamine + H2O <=> AMP + Diphosphate + GMP + L-Glutamate (R01231, EC 6.3.5.2). Catalysed by GMP synthase (glutamine-hydrolysing): guaA.
Step 3: GMP <=> GDP. ATP + GMP <=> ADP + GDP (R00332, EC 2.7.4.8). Catalysed by guanylate kinase: N220_03620.
Step 4: GDP <=> GTP. ATP + GDP <=> ADP + GTP (R00330, EC 2.7.4.6). Catalysed by nucleoside-diphosphate kinase: ndk.

[Pyrimidine ribonucleotide biosynthesis, UMP => UDP/UTP,CDP/CTP (module M00052, complete in this genome)]
Step 1: UMP <=> UDP. ATP + UMP <=> ADP + UDP (R00158, EC 2.7.4.22). Catalysed by uridylate kinase: N220_08790.
Step 2: UDP <=> UTP. ATP + UDP <=> ADP + UTP (R00156, EC 2.7.4.6). Catalysed by nucleoside-diphosphate kinase: ndk.
Step 3: UTP => CTP. ATP + UTP + Ammonia <=> ADP + Orthophosphate + CTP (R00571, EC 6.3.4.2). Catalysed by CTP synthase: pyrG (N220_11395). Alternatively: ATP + UTP + L-Glutamine + H2O <=> ADP + Orthophosphate + CTP + L-Glutamate (R00573, EC 6.3.4.2). Catalysed by CTP synthase: pyrG.
Step 4: CTP <=> CDP. ATP + CDP <=> ADP + CTP (R00570, EC 2.7.4.6). Catalysed by nucleoside-diphosphate kinase: ndk.

[Adenine ribonucleotide biosynthesis, IMP => ADP,ATP (module M00049, complete in this genome)]
Step 1: IMP => N6-(1,2-Dicarboxyethyl)-AMP. GTP + IMP + L-Aspartate <=> GDP + Orthophosphate + N6-(1,2-Dicarboxyethyl)-AMP (R01135, EC 6.3.4.4). Catalysed by adenylosuccinate synthase: N220_09790.
Step 2: N6-(1,2-Dicarboxyethyl)-AMP => AMP. N6-(1,2-Dicarboxyethyl)-AMP <=> Fumarate + AMP (R01083, EC 4.3.2.2). Catalysed by adenylosuccinate lyase: N220_08740.
Step 3: AMP <=> ADP. ATP + AMP <=> 2 ADP (R00127, EC 2.7.4.3). Catalysed by adenylate kinase: adk (N220_03235).
Step 4: ADP <=> ATP. ATP + NDP <=> ADP + Nucleoside triphosphate (R00331, EC 2.7.4.6). Catalysed by nucleoside-diphosphate kinase: ndk.

[Adenine ribonucleotide degradation, AMP => Urate (module M00958, partly present)]
Step 1: AMP => IMP. Reaction R00181. No gene is listed for this step.
Step 2: IMP => Inosine. IMP + H2O <=> Inosine + Orthophosphate (R01126, EC 3.1.3.5). Catalysed by 5'/3'-nucleotidase: N220_12180; 5'-nucleotidase / UDP-sugar diphosphatase: ushA (N220_06525).
Step 3: From the substrate of step 1: AMP => Adenosine. AMP + H2O <=> Adenosine + Orthophosphate (R00183, EC 3.1.3.5). Catalysed by 5'/3'-nucleotidase: N220_12180; 5'-nucleotidase / UDP-sugar diphosphatase: ushA.
Step 4: Adenosine => Inosine. Adenosine + H2O <=> Inosine + Ammonia (R01560, EC 3.5.4.4). Catalysed by purine-nucleoside/S-methyl-5'-thioadenosine phosphorylase / adenosine deaminase: N220_07600.
Step 5: Inosine <=> Hypoxanthine. Inosine + Orthophosphate <=> Hypoxanthine + alpha-D-Ribose 1-phosphate (R01863, EC 2.4.2.1). Catalysed by purine-nucleoside phosphorylase: deoD (N220_10130); purine-nucleoside/S-methyl-5'-thioadenosine phosphorylase / adenosine deaminase: N220_07600.
Step 6: Hypoxanthine => Xanthine. Reaction R01768 or R01769. No gene is listed for this step.
Step 7: Xanthine => Urate. Reaction R02103 or R02107. No gene is listed for this step.

[Guanine ribonucleotide degradation, GMP => Urate (module M00959, partly present)]
Step 1: GMP => Guanosine. GMP + H2O <=> Guanosine + Orthophosphate (R01227, EC 3.1.3.5). Catalysed by 5'/3'-nucleotidase: N220_12180; 5'-nucleotidase / UDP-sugar diphosphatase: ushA.
Step 2: Guanosine <=> Guanine. Guanosine + Orthophosphate <=> Guanine + alpha-D-Ribose 1-phosphate (R02147, EC 2.4.2.1). Catalysed by purine-nucleoside phosphorylase: deoD; purine-nucleoside/S-methyl-5'-thioadenosine phosphorylase / adenosine deaminase: N220_07600.
Step 3: Guanine => Xanthine. Reaction R01676. No gene is listed for this step.
Step 4: Xanthine => Urate. Reaction R02103 or R02107. No gene is listed for this step.

[Further reactions]
- AMP => Adenine. AMP + H2O <=> Adenine + D-Ribose 5-phosphate (R00182, EC 3.2.2.4). Catalysed by pyrimidine/purine-5'-nucleotide nucleosidase: N220_03710.
- Adenine <=> AMP. AMP + Diphosphate <=> Adenine + 5-Phospho-alpha-D-ribose 1-diphosphate (R00190, EC 2.4.2.7). Catalysed by adenine phosphoribosyltransferase: N220_03550.
- Hypoxanthine => IMP. IMP + Diphosphate <=> Hypoxanthine + 5-Phospho-alpha-D-ribose 1-diphosphate (R01132, EC 2.4.2.8). Catalysed by hypoxanthine phosphoribosyltransferase: N220_07730.
- dGTP => Deoxyguanosine. dGTP + H2O <=> Deoxyguanosine + Triphosphate (R01856, EC 3.1.5.1). Catalysed by dGTPase: N220_04150.
- dGMP => Deoxyguanosine. dGMP + H2O <=> Deoxyguanosine + Orthophosphate (R01968, EC 3.1.3.5). Catalysed by 5'/3'-nucleotidase: N220_12180; 5'-nucleotidase / UDP-sugar diphosphatase: ushA.
- Deoxyguanosine <=> Guanine. Deoxyguanosine + Orthophosphate <=> Guanine + 2-Deoxy-D-ribose 1-phosphate (R01969, EC 2.4.2.1). Catalysed by purine-nucleoside phosphorylase: deoD.
- Guanine => GMP. GMP + Diphosphate <=> Guanine + 5-Phospho-alpha-D-ribose 1-diphosphate (R01229, EC 2.4.2.22, 2.4.2.8). Catalysed by hypoxanthine phosphoribosyltransferase: N220_07730; xanthine phosphoribosyltransferase: N220_03615.
- dGMP <=> dGDP. ATP + dGMP <=> ADP + dGDP (R02090, EC 2.7.4.8). Catalysed by guanylate kinase: N220_03620.
- CMP => Cytosine. CMP + H2O <=> Cytosine + D-Ribose 5-phosphate (R00510, EC 3.2.2.10). Catalysed by pyrimidine/purine-5'-nucleotide nucleosidase: N220_03710.
- Uracil => UMP. UMP + Diphosphate <=> Uracil + 5-Phospho-alpha-D-ribose 1-diphosphate (R00966, EC 2.4.2.9). Catalysed by uracil phosphoribosyltransferase: upp (N220_04445); pyrimidine operon attenuation protein / uracil phosphoribosyltransferase: N220_04460.
- UMP => Uridine. UMP + H2O <=> Uridine + Orthophosphate (R00963, EC 3.1.3.5, 3.1.3.-). Catalysed by 5'/3'-nucleotidase: N220_12180; pyrimidine 5'-nucleotidase: N220_11415; 5'-nucleotidase / UDP-sugar diphosphatase: ushA.
- Uridine => UMP. ATP + Uridine <=> ADP + UMP (R00964, EC 2.7.1.48). Catalysed by uridine kinase: N220_08590.
- UMP => Uracil. UMP + H2O <=> Uracil + D-Ribose 5-phosphate (R12955, EC 3.2.2.10). Catalysed by pyrimidine/purine-5'-nucleotide nucleosidase: N220_03710.
- Uridine => UMP. GTP + Uridine <=> GDP + UMP (R00968, EC 2.7.1.48). Catalysed by uridine kinase: N220_08590.
- Uridine <=> Uracil. Uridine + Orthophosphate <=> Uracil + alpha-D-Ribose 1-phosphate (R01876, EC 2.4.2.3). Catalysed by uridine phosphorylase: N220_13855.
- CMP => Cytidine. CMP + H2O <=> Cytidine + Orthophosphate (R00511, EC 3.1.3.5, 3.1.3.-). Catalysed by 5'/3'-nucleotidase: N220_12180; pyrimidine 5'-nucleotidase: N220_11415; 5'-nucleotidase / UDP-sugar diphosphatase: ushA.
- Cytidine => CMP. ATP + Cytidine <=> ADP + CMP (R00513, EC 2.7.1.48). Catalysed by uridine kinase: N220_08590.
- CMP <=> CDP. ATP + CMP <=> ADP + CDP (R00512, EC 2.7.4.25). Catalysed by CMP/dCMP kinase: cmk (N220_06355).
- Cytidine => CMP. GTP + Cytidine <=> GDP + CMP (R00517, EC 2.7.1.48). Catalysed by uridine kinase: N220_08590.
- Cytidine => Uridine. Cytidine + H2O <=> Uridine + Ammonia (R01878, EC 3.5.4.5). Catalysed by cytidine deaminase: N220_09830.
- dUMP => dUDP. ATP + dUMP <=> ADP + dUDP (R02098, EC 2.7.4.9). Catalysed by dTMP kinase: N220_12715.
- dUMP => Deoxyuridine. dUMP + H2O <=> Deoxyuridine + Orthophosphate (R02102, EC 3.1.3.5, 3.1.3.-). Catalysed by 5'/3'-nucleotidase: N220_12180; pyrimidine 5'-nucleotidase: N220_11415; 5'-nucleotidase / UDP-sugar diphosphatase: ushA.
- Deoxyuridine => dUMP. ATP + Deoxyuridine <=> ADP + dUMP (R02099, EC 2.7.1.21). Catalysed by thymidine kinase: N220_06945.
- dCMP => Deoxycytidine. dCMP + H2O <=> Deoxycytidine + Orthophosphate (R01664, EC 3.1.3.5, 3.1.3.-). Catalysed by 5'/3'-nucleotidase: N220_12180; pyrimidine 5'-nucleotidase: N220_11415; 5'-nucleotidase / UDP-sugar diphosphatase: ushA.
- dCMP <=> dCDP. ATP + dCMP <=> ADP + dCDP (R01665, EC 2.7.4.25). Catalysed by CMP/dCMP kinase: cmk.
- Deoxycytidine => Deoxyuridine. Deoxycytidine + H2O <=> Deoxyuridine + Ammonia (R02485, EC 3.5.4.5). Catalysed by cytidine deaminase: N220_09830.
- dCTP => dUTP. dCTP + H2O <=> dUTP + Ammonia (R02325, EC 3.5.4.13). Catalysed by dCTP deaminase: N220_08595.
- dTMP => Thymidine. dTMP + H2O <=> Thymidine + Orthophosphate (R01569, EC 3.1.3.5, 3.1.3.-). Catalysed by 5'/3'-nucleotidase: N220_12180; pyrimidine 5'-nucleotidase: N220_11415; 5'-nucleotidase / UDP-sugar diphosphatase: ushA.
- Thymidine => dTMP. ATP + Thymidine <=> ADP + dTMP (R01567, EC 2.7.1.21). Catalysed by thymidine kinase: N220_06945.
- dTMP => Thymine. dTMP + H2O <=> Thymine + 2-Deoxy-D-ribose 1-phosphate (R12956, EC 3.2.2.10). Catalysed by pyrimidine/purine-5'-nucleotide nucleosidase: N220_03710.
- dTTP => dTMP. dTTP + H2O <=> dTMP + Diphosphate (R11323, EC 3.6.1.9). Catalysed by nucleoside triphosphate diphosphatase: N220_06635.
- Adenosine <=> Adenine. Adenosine + Orthophosphate <=> Adenine + alpha-D-Ribose 1-phosphate (R01561, EC 2.4.2.1). Catalysed by purine-nucleoside phosphorylase: deoD; purine-nucleoside/S-methyl-5'-thioadenosine phosphorylase / adenosine deaminase: N220_07600.
- Xanthine => Xanthosine 5'-phosphate. Xanthosine 5'-phosphate + Diphosphate <=> Xanthine + 5-Phospho-alpha-D-ribose 1-diphosphate (R02142, EC 2.4.2.22, 2.4.2.8). Catalysed by hypoxanthine phosphoribosyltransferase: N220_07730; xanthine phosphoribosyltransferase: N220_03615.
- Xanthosine 5'-phosphate => Xanthosine. Xanthosine 5'-phosphate + H2O <=> Xanthosine + Orthophosphate (R02719, EC 3.1.3.5). Catalysed by 5'/3'-nucleotidase: N220_12180; 5'-nucleotidase / UDP-sugar diphosphatase: ushA.
- Xanthosine <=> Xanthine. Xanthosine + Orthophosphate <=> Xanthine + alpha-D-Ribose 1-phosphate (R02297, EC 2.4.2.1). Catalysed by purine-nucleoside phosphorylase: deoD.
- ATP => AMP. ATP + H2O <=> AMP + Diphosphate (R00087, EC 3.6.1.9). Catalysed by nucleoside triphosphate diphosphatase: N220_06635.
- ATP => dATP. ATP + Formate <=> dATP + CO2 + H2O (R11634, EC 1.1.98.6). Catalysed by ribonucleoside-triphosphate reductase (formate): N220_02765.
- GTP => GMP. GTP + H2O <=> GMP + Diphosphate (R00426, EC 3.6.1.9). Catalysed by nucleoside triphosphate diphosphatase: N220_06635.
- GTP => dGTP. GTP + Formate <=> dGTP + CO2 + H2O (R11633, EC 1.1.98.6). Catalysed by ribonucleoside-triphosphate reductase (formate): N220_02765.
- UTP => UMP. UTP + H2O <=> UMP + Diphosphate (R00662, EC 3.6.1.9). Catalysed by nucleoside triphosphate diphosphatase: N220_06635.
- UTP => dUTP. UTP + Formate <=> dUTP + CO2 + H2O (R11635, EC 1.1.98.6). Catalysed by ribonucleoside-triphosphate reductase (formate): N220_02765.
- CTP => CMP. CTP + H2O <=> CMP + Diphosphate (R00515, EC 3.6.1.9). Catalysed by nucleoside triphosphate diphosphatase: N220_06635.
- CTP => dCTP. CTP + Formate <=> dCTP + CO2 + H2O (R11636, EC 1.1.98.6). Catalysed by ribonucleoside-triphosphate reductase (formate): N220_02765.
- XTP => Xanthosine 5'-phosphate. XTP + H2O <=> Xanthosine 5'-phosphate + Diphosphate (R02720, EC 3.6.1.66). Catalysed by XTP/dITP diphosphohydrolase: N220_05800.
- dIDP <=> dITP. ATP + dIDP <=> ADP + dITP (R03530, EC 2.7.4.6). Catalysed by nucleoside-diphosphate kinase: ndk.
- dITP => 2'-Deoxyinosine 5'-phosphate. dITP + H2O <=> 2'-Deoxyinosine 5'-phosphate + Diphosphate (R03531, EC 3.6.1.66). Catalysed by XTP/dITP diphosphohydrolase: N220_05800.
- 2'-Deoxyinosine 5'-phosphate => Deoxyinosine. 2'-Deoxyinosine 5'-phosphate + H2O <=> Deoxyinosine + Orthophosphate (R12958, EC 3.1.3.5). Catalysed by 5'/3'-nucleotidase: N220_12180; 5'-nucleotidase / UDP-sugar diphosphatase: ushA.
- Deoxyinosine <=> Hypoxanthine. Deoxyinosine + Orthophosphate <=> Hypoxanthine + 2-Deoxy-D-ribose 1-phosphate (R02748, EC 2.4.2.1). Catalysed by purine-nucleoside phosphorylase: deoD.
- IDP <=> ITP. ATP + IDP <=> ADP + ITP (R00722, EC 2.7.4.6). Catalysed by nucleoside-diphosphate kinase: ndk.
- dAMP <=> dADP. ATP + dAMP <=> ADP + dADP (R01547, EC 2.7.4.3). Catalysed by adenylate kinase: adk.
- dAMP => Deoxyadenosine. dAMP + H2O <=> Deoxyadenosine + Orthophosphate (R02088, EC 3.1.3.5). Catalysed by 5'/3'-nucleotidase: N220_12180; 5'-nucleotidase / UDP-sugar diphosphatase: ushA.
- Deoxyadenosine <=> Adenine. Deoxyadenosine + Orthophosphate <=> Adenine + 2-Deoxy-D-ribose 1-phosphate (R02557, EC 2.4.2.1). Catalysed by purine-nucleoside phosphorylase: deoD.

[Modules complete in this genome]
- Adenine ribonucleotide biosynthesis, IMP => ADP,ATP (M00049)
- Guanine ribonucleotide biosynthesis, IMP => GDP,GTP (M00050)
- Pyrimidine ribonucleotide biosynthesis, UMP => UDP/UTP,CDP/CTP (M00052)
- Deoxyribonucleotide biosynthesis, ADP/GDP/CDP/UDP => dATP/dGTP/dCTP/dUTP (M00053)
- Pyrimidine deoxyribonucleotide biosynthesis, UDP => dTTP (M00938)
